ecoli_k12 (kshitijtandon/fisabio-gapseq-workshop): streptorubin B biosynthesis
Organism: an organism or community that the file does not name
59 reactions and 10 genes.

- H+ + NADH + (2E)-Dodecenoyl-[acp] → NAD + Dodecanoyl-ACP in the cytosol. Dodecanoyl-[acyl-carrier protein]:malonyl-CoA C-acyltransferase(decarboxylating, oxoacyl- and enoyl-reducing) (EC 1.3.1.9), encoded by NP_414579.4 or NP_416216.5 or NP_416319.1 or NP_415804.1.
- H+ + Dodecanoyl-ACP + Malonyl-acyl-carrierprotein- → CO2 + 3-oxotetradecanoyl-acp + ACP in the cytosol. dodecanoyl-[acyl-carrier-protein]:malonyl-[acyl-carrier-protein] C-acyltransferase (decarboxylating) (EC 2.3.1.180), encoded by NP_414579.4 or NP_416216.5 or NP_416319.1 or NP_415609.1 or NP_415613.1 or NP_416826.1.
- NADP + HMA ⇌ H+ + NADPH + 3-oxotetradecanoyl-acp in the cytosol. (3R)-3-Hydroxytetradecanoyl-[acyl-carrier-protein]:NADP+ oxidoreductase (EC 1.1.1.100), encoded by NP_414579.4 or NP_416216.5 or NP_416319.1 or NP_415611.1.
- Acetyl-CoA + ACP ⇌ CoA + Acetyl-ACP in the cytosol. acetyl-CoA:[acyl-carrier-protein] S-acetyltransferase (EC 2.3.1.180), encoded by NP_414579.4 or NP_416216.5 or NP_416319.1 or NP_415609.1.
- H+ + Malonyl-acyl-carrierprotein- + Acetyl-ACP → CO2 + Acetoacetyl-ACP + ACP in the cytosol. Acyl-[acyl-carrier-protein]:malonyl-[acyl-carrier-protein] C-acyltransferase (decarboxylating) (EC 2.3.1.180), encoded by NP_414579.4 or NP_416216.5 or NP_416319.1 or NP_415609.1 or NP_415613.1 or NP_416826.1.
- NADP + (R)-3-Hydroxybutanoyl-[acyl-carrier protein] ⇌ H+ + NADPH + Acetoacetyl-ACP in the cytosol. (3R)-3-Hydroxybutanoyl-[acyl-carrier protein]:NADP+ oxidoreductase (EC 1.1.1.100), encoded by NP_414579.4 or NP_416216.5 or NP_416319.1 or NP_415611.1.
- (R)-3-Hydroxybutanoyl-[acyl-carrier protein] → H2O + But-2-enoyl-[acyl-carrier protein] in the cytosol. (3R)-3-Hydroxybutanoyl-[acyl-carrier-protein] hydro-lyase (EC 4.2.1.59, 4.2.1.58, 4.2.1.60, 4.2.1.61), encoded by NP_414722.1 or NP_415474.1.
- H+ + NADH + But-2-enoyl-[acyl-carrier protein] → NAD + Butyryl-ACP in the cytosol. Butyryl-[acyl-carrier protein]:malonyl-CoA C-acyltransferase(decarboxylating, oxoacyl- and enoyl-reducing) (EC 1.3.1.9), encoded by NP_414579.4 or NP_416216.5 or NP_416319.1 or NP_415804.1.
- H+ + Butyryl-ACP + Malonyl-acyl-carrierprotein- → CO2 + 3-Oxohexanoyl-[acp] + ACP in the cytosol. butyryl-[acyl-carrier protein]:malonyl-[acyl-carrier-protein] C-acyltransferase (decarboxylating) (EC 2.3.1.180), encoded by NP_414579.4 or NP_416216.5 or NP_416319.1 or NP_415609.1 or NP_415613.1 or NP_416826.1.
- NADP + D-3-Hydroxyhexanoyl-[acp] ⇌ H+ + NADPH + 3-Oxohexanoyl-[acp] in the cytosol. (3R)-3-Hydroxyhexanoyl-[acyl-carrier-protein]:NADP+ oxidoreductase (EC 1.1.1.100), encoded by NP_414579.4 or NP_416216.5 or NP_416319.1 or NP_415611.1.
- (R)-3-Hydroxyacyl-[acyl-carrier protein] ⇌ H2O + But-2-enoyl-[acyl-carrier protein] in the cytosol. 3-hydroxyacyl-[acyl-carrier-protein] dehydratase (n-C4:0) (EC 4.2.1.59, 4.2.1.58, 4.2.1.60, 4.2.1.61), encoded by NP_414722.1 or NP_415474.1.
- D-3-Hydroxyhexanoyl-[acp] ⇌ H2O + (2E)-Hexenoyl-[acp] in the cytosol. (3R)-3-Hydroxybutanoyl-[acyl-carrier-protein] hydro-lyase (EC 4.2.1.59, 4.2.1.58, 4.2.1.60, 4.2.1.61), encoded by NP_414579.4 or NP_416216.5 or NP_416319.1 or NP_414722.1 or NP_415474.1.
- H+ + NADH + (2E)-Hexenoyl-[acp] → NAD + Hexanoyl-ACP in the cytosol. Hexanoyl-[acyl-carrier protein]:malonyl-CoA C-acyltransferase(decarboxylating, oxoacyl- and enoyl-reducing) (EC 1.3.1.9), encoded by NP_414579.4 or NP_416216.5 or NP_416319.1 or NP_415804.1.
- H+ + Hexanoyl-ACP + Malonyl-acyl-carrierprotein- → CO2 + 3-oxooctanoyl-acp + ACP in the cytosol. hexanoyl-[acyl-carrier protein]:malonyl-[acyl-carrier-protein] C-acyltransferase (decarboxylating) (EC 2.3.1.180), encoded by NP_414579.4 or NP_416216.5 or NP_416319.1 or NP_415609.1 or NP_415613.1 or NP_416826.1.
- NADP + (R)-3-Hydroxyoctanoyl-[acyl-carrier protein] ⇌ H+ + NADPH + 3-oxooctanoyl-acp in the cytosol. (3R)-3-Hydroxyoctanoyl-[acyl-carrier-protein]:NADP+ oxidoreductase (EC 1.1.1.100), encoded by NP_414579.4 or NP_416216.5 or NP_416319.1 or NP_415611.1.
- R-3-hydroxypalmitoyl-acyl-carrierprotein- ⇌ H2O + (2E)-Hexadecenoyl-[acp] in the cytosol. (3R)-3-Hydroxypalmitoyl-[acyl-carrier-protein] hydro-lyase (EC 4.2.1.59, 4.2.1.58, 4.2.1.60, 4.2.1.61), encoded by NP_414579.4 or NP_416216.5 or NP_416319.1 or NP_414722.1 or NP_415474.1.
- H+ + NADH + (2E)-Hexadecenoyl-[acp] → NAD + hexadecanoyl-acp in the cytosol. Hexadecanoyl-[acyl-carrier protein]:malonyl-CoA C-acyltransferase(decarboxylating, oxoacyl- and enoyl-reducing) (EC 1.3.1.9), encoded by NP_414579.4 or NP_416216.5 or NP_416319.1 or NP_415804.1.
- H+ + NADH + (2E)-Hexadecenoyl-[acp] → NAD + Palmitoyl-ACP in the cytosol. trans hexadecenoyl-[acp] reductase (EC 1.3.1.9), encoded by NP_415804.1.
- H+ + Malonyl-acyl-carrierprotein- + Palmitoyl-ACP → CO2 + ACP + 3-Oxooctadecanoyl-[acyl-carrier protein] in the cytosol. 3-oxoacyl-[acyl-carrier-protein] synthase (n-C18:0) (EC 2.3.1.41), encoded by NP_415613.1 or NP_416826.1.
- H+ + NADPH + 3-Oxooctadecanoyl-[acyl-carrier protein] ⇌ NADP + R-3-Hydroxyoctadecanoyl-acyl-carrierprotein- in the cytosol. 3-oxoacyl-[acyl-carrier-protein] reductase (n-C18:0) (EC 1.1.1.100), encoded by NP_415611.1.
- R-3-Hydroxyoctadecanoyl-acyl-carrierprotein- → H2O + trans-octadec-2-enoyl-[acyl-carrier protein] in the cytosol. 3-hydroxyacyl-[acyl-carrier-protein] dehydratase (n-C18:0) (EC 4.2.1.59, 4.2.1.58, 4.2.1.60, 4.2.1.61), encoded by NP_414722.1 or NP_415474.1.
- (R)-3-Hydroxyoctanoyl-[acyl-carrier protein] → H2O + (2E)-Octenoyl-[acp] in the cytosol. (3R)-3-Hydroxybutanoyl-[acyl-carrier-protein] hydro-lyase (EC 4.2.1.59, 4.2.1.58, 4.2.1.60, 4.2.1.61), encoded by NP_414579.4 or NP_416216.5 or NP_416319.1 or NP_414722.1 or NP_415474.1.
- H+ + NADH + (2E)-Octenoyl-[acp] → NAD + Octanoyl-ACP in the cytosol. Octanoyl-[acyl-carrier protein]:malonyl-CoA C-acyltransferase(decarboxylating, oxoacyl- and enoyl-reducing) (EC 1.3.1.9), encoded by NP_414579.4 or NP_416216.5 or NP_416319.1 or NP_415804.1.
- H+ + Octanoyl-ACP + Malonyl-acyl-carrierprotein- → CO2 + 3-oxodecanoyl-acp + ACP in the cytosol. Octanoyl-[acyl-carrier protein]:malonyl-[acyl-carrier-protein] C-acyltransferase (decarboxylating) (EC 2.3.1.180), encoded by NP_414579.4 or NP_416216.5 or NP_416319.1 or NP_415609.1 or NP_415613.1 or NP_416826.1.
- H+ + NADPH + 3-oxodecanoyl-acp → NADP + (R)-3-Hydroxydecanoyl-[acyl-carrier protein] in the cytosol. (3R)-3-Hydroxydecanoyl-[acyl-carrier-protein]:NADP+ oxidoreductase (EC 1.1.1.100), encoded by NP_414579.4 or NP_416216.5 or NP_416319.1 or NP_415611.1.
- (R)-3-Hydroxydecanoyl-[acyl-carrier protein] ⇌ H2O + (2E)-Decenoyl-[acp] in the cytosol. (3R)-3-Hydroxybutanoyl-[acyl-carrier-protein] hydro-lyase (EC 4.2.1.59, 4.2.1.58, 4.2.1.60, 4.2.1.61), encoded by NP_414579.4 or NP_416216.5 or NP_416319.1 or NP_414722.1 or NP_415474.1.
- H+ + NADH + (2E)-Decenoyl-[acp] → NAD + Decanoyl-ACP in the cytosol. Decanoyl-[acyl-carrier protein]:malonyl-CoA C-acyltransferase(decarboxylating, oxoacyl- and enoyl-reducing) (EC 1.3.1.9), encoded by NP_414579.4 or NP_416216.5 or NP_416319.1 or NP_415804.1.
- H+ + Decanoyl-ACP + Malonyl-acyl-carrierprotein- → CO2 + 3-oxododecanoyl-acp + ACP in the cytosol. Decanoyl-[acyl-carrier protein]:malonyl-[acyl-carrier-protein] C-acyltransferase (decarboxylating) (EC 2.3.1.180), encoded by NP_414579.4 or NP_416216.5 or NP_416319.1 or NP_415609.1 or NP_415613.1 or NP_416826.1.
- NADP + D-3-Hydroxydodecanoyl-[acp] ⇌ H+ + NADPH + 3-oxododecanoyl-acp in the cytosol. (3R)-3-Hydroxydodecanoyl-[acyl-carrier-protein]:NADP+ oxidoreductase (EC 1.1.1.100), encoded by NP_414579.4 or NP_416216.5 or NP_416319.1 or NP_415611.1.
- HMA ⇌ H2O + (2E)-Tetradecenoyl-[acp] in the cytosol. (3R)-3-Hydroxypalmitoyl-[acyl-carrier-protein] hydro-lyase (EC 4.2.1.59, 4.2.1.58, 4.2.1.60, 4.2.1.61), encoded by NP_414579.4 or NP_416216.5 or NP_416319.1 or NP_414722.1 or NP_415474.1.
- H+ + NADH + (2E)-Tetradecenoyl-[acp] → NAD + Myristoyl-ACP in the cytosol. Tetradecanoyl-[acyl-carrier protein]:malonyl-CoA C-acyltransferase(decarboxylating, oxoacyl- and enoyl-reducing) (EC 1.3.1.9), encoded by NP_414579.4 or NP_416216.5 or NP_416319.1 or NP_415804.1.
- H+ + Myristoyl-ACP + Malonyl-acyl-carrierprotein- → CO2 + 3-oxohexadecanoyl-acp + ACP in the cytosol. Tetradecanoyl-[acyl-carrier protein]:malonyl-[acyl-carrier-protein] C-acyltransferase (decarboxylating) (EC 2.3.1.180), encoded by NP_414579.4 or NP_416216.5 or NP_416319.1 or NP_415609.1 or NP_415613.1 or NP_416826.1.
- NADP + R-3-hydroxypalmitoyl-acyl-carrierprotein- ⇌ H+ + NADPH + 3-oxohexadecanoyl-acp in the cytosol. (3R)-3-Hydroxypalmitoyl-[acyl-carrier-protein]:NADP+ oxidoreductase (EC 1.1.1.100), encoded by NP_414579.4 or NP_416216.5 or NP_416319.1 or NP_415611.1.
- H+ + NADH + trans-2,3-Dehydroacyl-[acyl-carrier protein] → NAD + Acyl-[acyl-carrier protein] in the cytosol. acyl-[acyl-carrier-protein]:NAD+ oxidoreductase (EC 1.3.1.9), encoded by NP_415804.1.
- R-3-hydroxypalmitoyl-acyl-carrierprotein- ⇌ H2O + 2-Hexadecenoyl-[acyl-carrier protein] in the cytosol. (3R)-3-Hydroxypalmitoyl-[acyl-carrier protein] hydro-lyase (EC 4.2.1.59, 4.2.1.58, 4.2.1.60, 4.2.1.61), encoded by NP_414722.1 or NP_415474.1.
- H+ + NADH + (2E)-Octadecenoyl-[acp] → NAD + Stearoyl-[acyl-carrier protein] in the cytosol. rxn07579 (EC 1.3.1.9), encoded by NP_415804.1.
- H+ + Malonyl-acyl-carrierprotein- + cis-dec-3-enoyl-[acyl-carrier protein] → CO2 + ACP + 3-oxo-cis-dodec-5-enoyl-[acyl-carrier protein] in the cytosol. 3-oxoacyl-[acyl-carrier-protein] synthase (n-C12:1) (EC 2.3.1.41), encoded by NP_415613.1 or NP_416826.1.
- H+ + NADPH + 3-oxo-cis-dodec-5-enoyl-[acyl-carrier protein] ⇌ NADP + (R)-3-hydroxy-cis-dodec-5-enoyl-[acyl-carrier protein] in the cytosol. 3-oxoacyl-[acyl-carrier-protein] reductase (n-C12:1) (EC 1.1.1.100), encoded by NP_415611.1.
- (R)-3-hydroxy-cis-dodec-5-enoyl-[acyl-carrier protein] → H2O + trans-3-cis-5-dodecenoyl-[acyl-carrier protein] in the cytosol. 3-hydroxyacyl-[acyl-carrier-protein] dehydratase (n-C12:1) (EC 4.2.1.59, 4.2.1.58, 4.2.1.60, 4.2.1.61), encoded by NP_414722.1 or NP_415474.1.
- H+ + NADH + trans-3-cis-5-dodecenoyl-[acyl-carrier protein] ⇌ NAD + cis-dodec-5-enoyl-[acyl-carrier protein] in the cytosol. enoyl-[acyl-carrier-protein] reductase (NADH) (n-C12:1) (EC 1.3.1.9), encoded by NP_415804.1.
- H+ + Malonyl-acyl-carrierprotein- + cis-dodec-5-enoyl-[acyl-carrier protein] → CO2 + ACP + 3-oxo-cis-myristol-7-eoyl-[acyl-carrier protein] in the cytosol. 3-oxoacyl-[acyl-carrier-protein] synthase (n-C14:1) (EC 2.3.1.41), encoded by NP_415613.1 or NP_416826.1.
- H+ + NADPH + 3-oxo-cis-myristol-7-eoyl-[acyl-carrier protein] ⇌ NADP + (R)-3-hydroxy-cis-myristol-7-eoyl-[acyl-carrier protein] in the cytosol. 3-oxoacyl-[acyl-carrier-protein] reductase (n-C14:1) (EC 1.1.1.100), encoded by NP_415611.1.
- (R)-3-hydroxy-cis-myristol-7-eoyl-[acyl-carrier protein] → H2O + trans-3-cis-7-myristoleoyl-[acyl-carrier protein] in the cytosol. 3-hydroxyacyl-[acyl-carrier-protein] dehydratase (n-C14:1) (EC 4.2.1.59, 4.2.1.58, 4.2.1.60, 4.2.1.61), encoded by NP_414722.1 or NP_415474.1.
- H+ + NADH + trans-3-cis-7-myristoleoyl-[acyl-carrier protein] ⇌ NAD + Tetradecenoyl-ACP in the cytosol. enoyl-[acyl-carrier-protein] reductase (NADH) (n-C14:1) (EC 1.3.1.9), encoded by NP_415804.1.
- H+ + Malonyl-acyl-carrierprotein- + Tetradecenoyl-ACP → CO2 + ACP + 3-oxo-cis-palm-9-eoyl-[acyl-carrier protein] in the cytosol. 3-oxoacyl-[acyl-carrier-protein] synthase (n-C16:1) (EC 2.3.1.41), encoded by NP_415613.1 or NP_416826.1.
- H+ + NADPH + 3-oxo-cis-palm-9-eoyl-[acyl-carrier protein] ⇌ NADP + (R)-3-hydroxy-cis-palm-9-eoyl-[acyl-carrier protein] in the cytosol. 3-oxoacyl-[acyl-carrier-protein] reductase (n-C16:1) (EC 1.1.1.100), encoded by NP_415611.1.
- (R)-3-hydroxy-cis-palm-9-eoyl-[acyl-carrier protein] → H2O + trans-3-cis-9-palmitoleoyl-[acyl-carrier protein] in the cytosol. 3-hydroxyacyl-[acyl-carrier-protein] dehydratase (n-C16:1) (EC 4.2.1.59, 4.2.1.58, 4.2.1.60, 4.2.1.61), encoded by NP_414722.1 or NP_415474.1.
- H+ + NADH + trans-3-cis-9-palmitoleoyl-[acyl-carrier protein] ⇌ NAD + Hexadecenoyl-ACP in the cytosol. enoyl-[acyl-carrier-protein] reductase (NADH) (n-C16:1) (EC 1.3.1.9), encoded by NP_415804.1.
- H+ + Malonyl-acyl-carrierprotein- + Hexadecenoyl-ACP → CO2 + ACP + 3-oxo-cis-vacc-11-enoyl-[acyl-carrier protein] in the cytosol. 3-oxoacyl-[acyl-carrier-protein] synthase (n-C18:1) (EC 2.3.1.41), encoded by NP_415613.1 or NP_416826.1.
- H+ + NADPH + 3-oxo-cis-vacc-11-enoyl-[acyl-carrier protein] ⇌ NADP + (R)-3-hydroxy-cis-vacc-11-enoyl-[acyl-carrier protein] in the cytosol. 3-oxoacyl-[acyl-carrier-protein] reductase (n-C18:1) (EC 1.1.1.100), encoded by NP_415611.1.
- (R)-3-hydroxy-cis-vacc-11-enoyl-[acyl-carrier protein] → H2O + trans-3-cis-11-vacceoyl-[acyl-carrier protein] in the cytosol. 3-hydroxyacyl-[acyl-carrier-protein] dehydratase (n-C18:1) (EC 4.2.1.59, 4.2.1.58, 4.2.1.60, 4.2.1.61), encoded by NP_414722.1 or NP_415474.1.
- H+ + NADH + trans-3-cis-11-vacceoyl-[acyl-carrier protein] ⇌ NAD + Octadecenoyl-ACP in the cytosol. enoyl-[acyl-carrier-protein] reductase (NADH) (n-C18:1) (EC 1.3.1.9), encoded by NP_415804.1.
- H+ + Acetyl-CoA + Malonyl-acyl-carrierprotein- → CO2 + CoA + Acetoacetyl-ACP in the cytosol. beta-ketoacyl-ACP synthase (2) (EC 2.3.1.180), encoded by NP_415609.1.
- 12 H+ + 8 NADPH + 4 Malonyl-acyl-carrierprotein- + Iso-C6:0 ACP → 4 H2O + 4 CO2 + 8 NADP + 4 ACP + Iso-C14:0 ACP in the cytosol. b-ketoacyl synthetase (Iso-C14:0) (EC 2.3.1.41), encoded by NP_415613.1 or NP_416826.1.
- 12 H+ + 8 NADPH + 4 Malonyl-acyl-carrierprotein- + Iso-C7:0 ACP → 4 H2O + 4 CO2 + 8 NADP + 4 ACP + iso-C15:0 ACP in the cytosol. b-ketoacyl synthetase (Iso-C15:0) (EC 2.3.1.41), encoded by NP_415613.1 or NP_416826.1.
- 15 H+ + 10 NADPH + 5 Malonyl-acyl-carrierprotein- + Fatty Acid (n-C5:0 ACP) → 5 H2O + 5 CO2 + 10 NADP + 5 ACP + pentadecanoyl-ACP (n-C15:0ACP) in the cytosol. b-ketoacyl synthetase (C15:0) (EC 2.3.1.41), encoded by NP_415613.1 or NP_416826.1.
- 15 H+ + 10 NADPH + 5 Malonyl-acyl-carrierprotein- + Iso-C6:0 ACP → 5 H2O + 5 CO2 + 10 NADP + 5 ACP + Iso-C16:0 ACP in the cytosol. b-ketoacyl synthetase (Iso-C16:0) (EC 2.3.1.41), encoded by NP_415613.1 or NP_416826.1.
- 18 H+ + 12 NADPH + 6 Malonyl-acyl-carrierprotein- + Fatty Acid (n-C5:0 ACP) → 6 H2O + 6 CO2 + 12 NADP + 6 ACP + heptadecanoyl-ACP (n-C17:0ACP) in the cytosol. b-ketoacyl synthetase (C17:0) (EC 2.3.1.41), encoded by NP_415613.1 or NP_416826.1.
- H+ + Malonyl-acyl-carrierprotein- → CO2 + Acetyl-ACP in the cytosol. MALONYL-ACPDECARBOX-RXN (EC 2.3.1.41), encoded by NP_415613.1 or NP_416826.1.